MEint1363_SEED_model (celawson87/reverseEcology), a genome-scale metabolic model of an organism or community that the file does not name: subsystems with one or two reactions
The model file names no subsystems; reactions are grouped by the subsystem or pathway that their identifiers have in BiGG, VMH, KEGG or MetaCyc, so a group may be only a fragment of its pathway.

- H+ + Crotonyl-CoA + NADH → NAD + Butyryl-CoA in the cytosol_0. Butanoyl-CoA:(acceptor) 2,3-oxidoreductase (EC 1.3.99.2), encoded by MEint1363_CDS_584.
- 2-Oxo-6-aminocaproate → delta1-Piperideine-2-carboxylate + H+ + H2O in the cytosol_0. 6-Amino-2-oxohexanoate cyclation, encoded by unknown gene.
Subsystem: Lysine degradation

- D-mannose-6-phosphate ⇌ D-Mannose1-phosphate in the cytosol_0. D-Mannose 6-phosphate 1,6-phosphomutase (EC 5.4.2.8), encoded by MEint1363_CDS_61 or MEint1363_CDS_14.
- D-Mannose1-phosphate + GDP ⇌ H+ + Phosphate + GDP-mannose in the cytosol_0. GDP:D-mannose-1-phosphate guanylyltransferase (EC 2.7.7.22), encoded by MEint1363_CDS_840.
Subsystem: Fructose and mannose metabolism

- NAD + (3S)-3-Hydroxyadipyl-CoA ⇌ H+ + NADH + 3-Oxoadipyl-CoA in the cytosol_0. (S)-3-hydroxyacyl-CoA:NAD+ oxidoreductase (EC 1.1.1.35), encoded by unknown gene and MEint1363_CDS_174.
- L-Phenylalanine + 2-Oxoglutarate ⇌ Phenylpyruvate + L-Glutamate in the cytosol_0. L-Phenylalanine:2-oxoglutarate aminotransferase (EC 2.6.1.58), encoded by MEint1363_CDS_621 and unknown gene.
Subsystem: Phenylalanine metabolism

- ATP + D-fructose-6-phosphate ⇌ ADP + D-fructose-1,6-bisphosphate in the cytosol_0. ATP:D-fructose-6-phosphate 1-phosphotransferase (EC 2.7.1.11), encoded by MEint1363_CDS_637.
- H2O + D-fructose-1,6-bisphosphate → H+ + D-fructose-6-phosphate + Phosphate in the cytosol_0. D-Fructose-1,6-bisphosphate 1-phosphohydrolase (EC 3.1.3.11), encoded by MEint1363_CDS_366.
Subsystem: Methane metabolism

- H2O + (R)-S-Lactoylglutathione → H+ + GSH + D-Lactate in the cytosol_0. S-(2-Hydroxyacyl)glutathione hydrolase (EC 3.1.2.6), encoded by MEint1363_CDS_819.
- 2 H+ + Oxaloacetate + Phosphate ⇌ H2O + CO2 + Phosphoenolpyruvate in the cytosol_0. Orthophosphate:oxaloacetate carboxyl-lyase (phosphorylating) (EC 4.1.1.31), encoded by MEint1363_CDS_190.
Subsystem: Pyruvate metabolism

- L-Alanine ⇌ D-Alanine in the cytosol_0. L-Alanine racemase (EC 5.1.1.1), encoded by MEint1363_CDS_339.
- ATP + 2 D-Alanine → H+ + Phosphate + Ala-Ala + ADP in the cytosol_0. D-AlanineD-Alanine ligase (ADP-forming) (EC 6.3.2.4), encoded by MEint1363_CDS_553.
Subsystem: D-Alanine metabolism

- ATP + Riboflavin ⇌ FMN + ADP in the cytosol_0. ATP:riboflavin 5'-phosphotransferase (EC 2.7.1.26), encoded by MEint1363_CDS_526 and MEint1363_CDS_526.
- ATP + FMN → FAD + PPi in the cytosol_0. ATP:FMN adenylyltransferase (EC 2.7.7.2), encoded by MEint1363_CDS_526 and MEint1363_CDS_526.
Subsystem: Riboflavin metabolism

- H2O + Cys-Gly ⇌ L-Cysteine + Glycine in the cytosol_0. membrane alanyl aminopeptidase (EC 3.4.13.3), encoded by MEint1363_CDS_123 or (MEint1363_CDS_438 or MEint1363_CDS_41).
Subsystem: Glutathione metabolism

- Glyceraldehyde3-phosphate + D-fructose-6-phosphate ⇌ D-Erythrose4-phosphate + D-Xylulose5-phosphate in the cytosol_0. D-Fructose 6-phosphate:D-glyceraldehyde-3-phosphate glycolaldehyde (EC 2.2.1.1), encoded by MEint1363_CDS_392.
Subsystem: Carbon fixation in photosynthetic organisms

- 4 H+ [extracellular_0] + Phosphate [cytosol_0] + ADP [cytosol_0] ⇌ ATP [cytosol_0] + 3 H+ [cytosol_0] + H2O [cytosol_0]. ATP synthase (four protons for one ATP) (EC 3.6.3.14), encoded by unknown genes and MEint1363_CDS_134 and (MEint1363_CDS_138 or MEint1363_CDS_917) and MEint1363_CDS_368 and MEint1363_CDS_369 and MEint1363_CDS_370 and unknown gene and MEint1363_CDS_367.
Subsystem: ATP biosynthesis

- Sedoheptulose7-phosphate + ATP ⇌ ADP + Sedoheptulose 1,7-bisphosphate in the cytosol_0. ATP:Sedoheptulose 7-phosphate 1-phosphotransferase (EC 2.7.1.11), encoded by MEint1363_CDS_637.
Subsystem: sedoheptulose bisphosphate bypass

- NAD + CoA + 3-Oxopropanoate ⇌ CO2 + NADH + Acetyl-CoA in the cytosol_0. 3-Oxopropanoate:NAD+ oxidoreductase (decarboxylating, (EC 1.2.1.18), encoded by MEint1363_CDS_692.
Subsystem: beta-Alanine metabolism

- H+ + H2CO3 ⇌ H2O + CO2 in the cytosol_0. Carbonic acid hydro-lyase (EC 4.2.1.1), encoded by MEint1363_CDS_237.
- 2 H+ + Carbamate ⇌ NH3 + CO2 in the cytosol_0. carbamate hydro-lyase (EC 4.2.1.104), encoded by unknown gene.
Subsystem: Nitrogen metabolism

- H+ + ATP + tRNA-Glu + L-Glutamate → AMP + L-Glutamyl-tRNA-Glu + PPi in the cytosol_0. L-Glutamate:tRNA(Glu) ligase (AMP-forming) (EC 6.1.1.24), encoded by MEint1363_CDS_729.
- 2 H+ + CoproporphyrinogenIII + O2 ⇌ 2 H2O + 2 CO2 + ProtoporphyrinogenIX in the cytosol_0. Coproporphyrinogen:oxygen oxidoreductase(decarboxylating) (EC 1.3.3.3), encoded by MEint1363_CDS_740 or MEint1363_CDS_842.
Subsystem: Porphyrin and chlorophyll metabolism

- Ubiquinone-8 + S-Dihydroorotate → Ubiquinol-8 + Orotate in the cytosol_0. dihydoorotic acid dehydrogenase (quinone8) (EC 1.3.3.1), encoded by MEint1363_CDS_799 and MEint1363_CDS_798.
Subsystem: superpathway of histidine, purine, and pyrimidine biosynthesis

- S-Adenosyl-L-methionine + 8-Amino-7-oxononanoate ⇌ S-Adenosyl-4-methylthio-2-oxobutanoate + 7-8-Diaminononanoate in the cytosol_0. S-Adenosyl-L-methionine:8-amino-7-oxononanoate aminotransferase (EC 2.6.1.62), encoded by MEint1363_CDS_693.
Subsystem: Biotin metabolism

- Thiamine phosphate + ATP ⇌ ADP + TPP in the cytosol_0. ATP:thiamin-phosphate phosphotransferase (EC 2.7.4.16), encoded by MEint1363_CDS_555.
Subsystem: Thiamine metabolism

- UDP-N-acetylglucosamine + Undecaprenylphosphate ⇌ UMP + Undecaprenyl diphospho N-acetyl-glucosamine in the cytosol_0. UDP-N-acetylglucosamine:undecaprenylphosphate N-acetylglucosamine -1-phosphate transferase (EC 2.7.8.33), encoded by MEint1363_CDS_915 or MEint1363_CDS_140.
Subsystem: enterobacterial common antigen biosynthesis

- Isopentenyldiphosphate + Farnesyldiphosphate → PPi + trans,trans,cis-Geranylgeranyl diphosphate in the cytosol_0. Farnesyl diphosphate:Isopentenyl diphosphate farnesyl transferase (EC 2.5.1.-), encoded by MEint1363_CDS_286.
Subsystem: rubber biosynthesis

- L-2-Amino-acetoacetate + H+ → Aminoacetone + CO2 in the cytosol_0. L-2-amino-3-oxobutanoate decarboxylation (spontaneous), encoded by unknown gene.
Subsystem: aminopropanol phosphate biosynthesis II

- 2-Aminoadipate 6-semialdehyde → delta1-Piperideine-6-L-carboxylate + H+ + H2O in the cytosol_0. 2-Aminoadipate 6-semialdehyde (EC 1.4.1.18), encoded by unknown gene.
Subsystem: Tropane, piperidine and pyridine alkaloid biosynthesis